One subsystem of CH13-bin.12 (IdunBurgos/Enrichment_cultures_GEM_analysis), a genome-scale metabolic model of an organism or community that the file does not name: 6 reactions and 8 genes.
The model file names no subsystems; reactions are grouped by the subsystem or pathway that their identifiers have in BiGG, VMH, KEGG or MetaCyc, so a group may be only a fragment of its pathway.

- Fumarate + H2O <=> L-Malate in the cytosol. Fumarase (EC 4.2.1.2), encoded by gene1070.
- L-Malate + Nicotinamide adenine dinucleotide <=> H+ + Nicotinamide adenine dinucleotide - reduced + Oxaloacetate in the cytosol. Malate dehydrogenase (EC 1.1.1.299, 1.1.1.37), encoded by gene214 or gene525.
- Acetyl-CoA + H2O + Oxaloacetate => Citrate + Coenzyme A + H+ in the cytosol. Citrate synthase (EC 2.3.3.1, 2.3.3.16, 2.3.3.3), encoded by gene1847 or gene318.
- Citrate <=> Isocitrate in the cytosol. Aconitate hydratase (EC 4.2.1.3), encoded by gene2179.
- Isocitrate + Nicotinamide adenine dinucleotide phosphate <=> 2-Oxoglutarate + CO2 + Nicotinamide adenine dinucleotide phosphate - reduced in the cytosol. Isocitrate dehydrogenase (NADP) (EC 1.1.1.42), encoded by gene271.
- ATP + Coenzyme A + Succinate <=> ADP + Phosphate + Succinyl-CoA in the cytosol. Succinyl-CoA synthetase (ADP-forming) (EC 6.2.1.5), encoded by gene2269.

Genes: gene2179, gene1847, gene318, gene1070, gene271, gene214, gene525, gene2269

Subsystem: Citric Acid Cycle